One subsystem of iJV803_M_album_BG8_GEM_R_full_version_updated (bgreen0202/Biol499), a genome-scale metabolic model of an organism or community that the file does not name: 3 reactions and 5 genes.
The model file names no subsystems; reactions are grouped by the subsystem or pathway that their identifiers have in BiGG, VMH, KEGG or MetaCyc, so a group may be only a fragment of its pathway.

reaction | equation | compartment | EC | gene rule | PMID
Hydorogen-peroxide:hydrogen-peroxide oxidoreductase | 4 O2-e + 2 3-Hydroxyanthranilate-c <-> 2 H-e + 2 H2O2-c + 2 O2-c + Cinnavalininate-c | cytosol | 1.11.1.21, 1.11.1.6 | Malb_3670 or Malb_3034 or Malb_211 or Malb_3534 | -
rxn03366 | H2O-e + NADP-c + 5-2-Formylethyl-4-6-dihydroxypicolinate-c <-> 2 H-e + NADPH-c + 5-2-Carboxyethyl-4-6-dihydroxypicolinate-c | cytosol | 1.2.1.- | Malb_1963 | -
rxn03365 | H2O-e + NAD-c + 5-2-Formylethyl-4-6-dihydroxypicolinate-c <-> 2 H-e + NADH-c + 5-2-Carboxyethyl-4-6-dihydroxypicolinate-c | cytosol | 1.2.1.- | Malb_1963 | -

Subsystem: Tryptophan metabolism